bin3.mdl (vicru93/Community-scale-metabolic-modelling-in-AD): Cysteine and methionine metabolism
Organism: an organism or community that the file does not name
11 reactions and 15 genes.
The model file names no subsystems; reactions are grouped by the subsystem or pathway that their identifiers have in BiGG, VMH, KEGG or MetaCyc, so a group may be only a fragment of its pathway.

reaction | equation | compartment | EC | gene rule | PMID
Succinyl-CoA:L-homoserine O-succinyltransferase | Succinyl-CoA + L-Homoserine => CoA + O-Succinyl-L-homoserine | cytosol | 2.3.1.46 | Clostridiales_bacterium.CDS.111 and Clostridiales_bacterium.CDS.111_mRNA | -
L-Cysteate:2-oxoglutarate aminotransferase | 2-Oxoglutarate + L-Cysteate <=> L-Glutamate + 3-Sulfopyruvate | cytosol | 2.6.1.1 | Clostridiales_bacterium.CDS.1036 and Clostridiales_bacterium.CDS.1594 and Clostridiales_bacterium.CDS.145 and Clostridiales_bacterium.CDS.1036_mRNA | -
L-Cysteine:2-oxoglutarate aminotransferase | 2-Oxoglutarate + L-Cysteine <=> L-Glutamate + Mercaptopyruvate | cytosol | 2.6.1.3, 2.6.1.1 | Clostridiales_bacterium.CDS.1036 and Clostridiales_bacterium.CDS.1594 and Clostridiales_bacterium.CDS.145 and Clostridiales_bacterium.CDS.1036_mRNA | -
S-(5-deoxy-D-ribos-5-yl)-L-homocysteine homocysteine-lyase[(4S)-4,5-dihydroxypentan-2,3-dione-forming] | S-Ribosylhomocysteine => Homocysteine + N-(3-Oxododecanoyl)homoserine lactone | cytosol | 4.4.1.21 | Clostridiales_bacterium.CDS.1558 | -
5-Methyltetrahydrofolate:L-homocysteine S-methyltransferase | Homocysteine + 5-Methyltetrahydrofolate <=> L-Methionine + Tetrahydrofolate | cytosol | 2.1.1.13 | Clostridiales_bacterium.CDS.884_mRNA and Clostridiales_bacterium.CDS.884 | -
ATP:L-methionine S-adenosyltransferase | H2O + ATP + L-Methionine => Phosphate + PPi + S-Adenosyl-L-methionine + H+ | cytosol | 2.5.1.6 | Clostridiales_bacterium.CDS.868_mRNA and Clostridiales_bacterium.CDS.868 | -
S-adenosyl-L-methionine carboxy-lyase [(5-deoxy-5-adenosyl)(3-aminopropyl)methylsulfonium-forming] | S-Adenosyl-L-methionine + H+ => CO2 + S-Adenosylmethioninamine | cytosol | 4.1.1.50 | - | -
S-Adenosylmethioninamine:putrescine 3-aminopropyltransferase | S-Adenosylmethioninamine + Putrescine => H+ + 5-Methylthioadenosine + Spermidine | cytosol | 2.5.1.16 | - | -
S-adenosyl-L-methionine methylthioadenosine-lyase (1-aminocyclopropane-1-carboxylate-forming) | 5-Methylthioadenosine + H+ + 1-Aminocyclopropane-1-carboxylate => S-Adenosyl-L-methionine | cytosol | 4.4.1.14 | - | -
acetyl-CoA:L-serine O-acetyltransferase | Acetyl-CoA + L-Serine => CoA + O-Acetyl-L-serine | cytosol | 2.3.1.30 | - | -
O3-acetyl-L-serine:hydrogen-sulfide 2-amino-2-carboxyethyltransferase | H2S + O-Acetyl-L-serine => Acetate + L-Cysteine | cytosol | 2.5.1.65, 2.5.1.47 | Clostridiales_bacterium.CDS.838_mRNA and Clostridiales_bacterium.CDS.252 and Clostridiales_bacterium.CDS.252_mRNA and Clostridiales_bacterium.CDS.838 | -

Genes: Clostridiales_bacterium.CDS.838_mRNA, Clostridiales_bacterium.CDS.252, Clostridiales_bacterium.CDS.252_mRNA, Clostridiales_bacterium.CDS.838, Clostridiales_bacterium.CDS.868_mRNA, Clostridiales_bacterium.CDS.868, Clostridiales_bacterium.CDS.1036, Clostridiales_bacterium.CDS.1594, Clostridiales_bacterium.CDS.145, Clostridiales_bacterium.CDS.1036_mRNA, Clostridiales_bacterium.CDS.884_mRNA, Clostridiales_bacterium.CDS.884, Clostridiales_bacterium.CDS.111, Clostridiales_bacterium.CDS.111_mRNA, Clostridiales_bacterium.CDS.1558